# Arginine biosynthesis - Francisella philomiragia subsp. philomiragia ATCC 25017
KEGG pathway fph00220
Organism: Francisella philomiragia subsp. philomiragia ATCC 25017 (Prokaryotes > Bacteria > other Gammaproteobacteria > Francisella)
Derived from the reference map by orthology, which does not show that the pathway is active here.
Class: Metabolism > Amino acid metabolism

Arginine biosynthesis, ornithine => arginine (module M00844, complete in this genome)
Step 1: Carbamoyl phosphate + L-Ornithine => L-Citrulline. Carbamoyl phosphate + L-Ornithine <=> Orthophosphate + L-Citrulline (R01398, EC 2.1.3.3). Catalysed by ornithine carbamoyltransferase: Fphi_0559.
Step 2: L-Citrulline + L-Aspartate => N-(L-Arginino)succinate. ATP + L-Citrulline + L-Aspartate <=> AMP + Diphosphate + N-(L-Arginino)succinate (R01954, EC 6.3.4.5). Catalysed by argininosuccinate synthase: Fphi_0552.
Step 3: N-(L-Arginino)succinate => L-Arginine + Fumarate. N-(L-Arginino)succinate <=> Fumarate + L-Arginine (R01086, EC 4.3.2.1). Catalysed by argininosuccinate lyase: Fphi_0553.

Ornithine-ammonia cycle (module M00978, partly present)
Step 1: Ammonia => L-Glutamine. ATP + L-Glutamate + Ammonia <=> ADP + Orthophosphate + L-Glutamine (R00253, EC 6.3.1.2). Catalysed by glutamine synthetase: Fphi_0652.
Step 2: L-Glutamine => Carbamoyl phosphate. 2 ATP + L-Glutamine + HCO3- + H2O <=> 2 ADP + Orthophosphate + L-Glutamate + Carbamoyl phosphate (R00575, EC 6.3.5.5). Catalysed by carbamoyl-phosphate synthase large subunit: Fphi_0806; carbamoyl-phosphate synthase small subunit: Fphi_0805.
Step 3: Carbamoyl phosphate => L-Citrulline. Reaction R01398 (Fphi_0559), as in step 1 of module M00844.
Step 4: L-Citrulline => N-(L-Arginino)succinate. Reaction R01954 (Fphi_0552), as in step 2 of module M00844.
Step 5: N-(L-Arginino)succinate => L-Arginine. Reaction R01086 (Fphi_0553), as in step 3 of module M00844.
Step 6: L-Arginine => CO2 + Ammonia. Reaction R13308. No gene is listed for this step.

Ornithine biosynthesis, glutamate => ornithine (module M00028, partly present)
Step 1: L-Glutamate => N-Acetyl-L-glutamate. Acetyl-CoA + L-Glutamate <=> CoA + N-Acetyl-L-glutamate (R00259, EC 2.3.1.1). Catalysed by glutamate N-acetyltransferase / amino-acid N-acetyltransferase: Fphi_0557.
Step 2: N-Acetyl-L-glutamate => N-Acetyl-L-glutamate 5-phosphate. ATP + N-Acetyl-L-glutamate <=> ADP + N-Acetyl-L-glutamate 5-phosphate (R02649, EC 2.7.2.8). Catalysed by acetylglutamate kinase: Fphi_0558.
Step 3: N-Acetyl-L-glutamate 5-phosphate => N-Acetyl-L-glutamate 5-semialdehyde. N-Acetyl-L-glutamate 5-semialdehyde + Orthophosphate + NADP+ <=> N-Acetyl-L-glutamate 5-phosphate + NADPH + H+ (R03443, EC 1.2.1.38). Catalysed by N-acetyl-gamma-glutamyl-phosphate reductase: Fphi_0556.
Step 4: N-Acetyl-L-glutamate 5-semialdehyde => N-Acetylornithine. Reaction R02283. No gene is listed for this step.
Step 5: N-Acetylornithine <=> L-Ornithine. N-Acetylornithine + L-Glutamate <=> L-Ornithine + N-Acetyl-L-glutamate (R02282, EC 2.3.1.35). Catalysed by glutamate N-acetyltransferase / amino-acid N-acetyltransferase: Fphi_0557.

Further reactions
  L-Arginine => L-Ornithine + Urea. L-Arginine + H2O <=> L-Ornithine + Urea (R00551, EC 3.5.3.1). Catalysed by arginase: Fphi_1231.
  L-Glutamate <=> Ammonia. L-Glutamate + NADP+ + H2O <=> 2-Oxoglutarate + Ammonia + NADPH + H+ (R00248, EC 1.4.1.4). Catalysed by glutamate dehydrogenase (NADP+): Fphi_1107.
  L-Glutamine => Ammonia. L-Glutamine + H2O <=> L-Glutamate + Ammonia (R00256, EC 3.5.1.2, 6.3.5.5). Catalysed by glutaminase: Fphi_0653; carbamoyl-phosphate synthase large subunit: Fphi_0806; carbamoyl-phosphate synthase small subunit: Fphi_0805.
  2-Oxoglutarate => L-Glutamate. L-Aspartate + 2-Oxoglutarate <=> Oxaloacetate + L-Glutamate (R00355, EC 2.6.1.1). Catalysed by aspartate aminotransferase: Fphi_0015, Fphi_0426, Fphi_0882.

Modules complete in this genome
  Arginine biosynthesis, ornithine => arginine (M00844)
